Cardiolipin Biosynthesis CL(18:2(9Z,12Z)/18:2(9Z,12Z)/20:4(5Z,8Z,11Z,14Z)/18:1(9Z)) (SMP0079613, PW080629)

Organism: Bos taurus
Category: Metabolic

Description:
Cardiolipin (CL) is an important component of the inner mitochondrial membrane where it constitutes about 20% of the total lipid composition. It is essential for the optimal function of numerous enzymes that are involved in mitochondrial energy metabolism. (Wikipedia) Cardiolipin biosynthesis occurs mainly in the mitochondria, but there also exists an alternative synthesis route for CDP-diacylglycerol that takes place in the endoplasmic reticulum. This second route may supplement this pathway. All membrane-localized enzymes are coloured dark green in the image. First, dihydroxyacetone phosphate (or glycerone phosphate) from glycolysis is used by the cytosolic enzyme glycerol-3-phosphate dehydrogenase [NAD(+)] to synthesize sn-glycerol 3-phosphate. Second, the mitochondrial outer membrane enzyme glycerol-3-phosphate acyltransferase esterifies an acyl-group to the sn-1 position of sn-glycerol 3-phosphate to form 1-acyl-sn-glycerol 3-phosphate (lysophosphatidic acid or LPA). Third, the enzyme 1-acyl-sn-glycerol-3-phosphate acyltransferase converts LPA into phosphatidic acid (PA or 1,2-diacyl-sn-glycerol 3-phosphate) by esterifying an acyl-group to the sn-2 position of the glycerol backbone. PA is then transferred to the inner mitochondrial membrane to continue cardiolipin synthesis. Fourth, magnesium-dependent phosphatidate cytidylyltransferase catalyzes the conversion of PA into CDP-diacylglycerol. Fifth, CDP-diacylglycerol--glycerol-3-phosphate 3-phosphatidyltransferase synthesizes phosphatidylglycerophosphate (PGP). Sixth, phosphatidylglycerophosphatase and protein-tyrosine phosphatase dephosphorylates PGP to form phosphatidylglycerol (PG). Last, cardiolipin synthase catalyzes the synthesis of cardiolipin by transferring a phosphatidyl group from a second CDP-diacylglycerol to PG. It requires a divalent metal cation cofactor.

Steps:
1. NADH + Dihydroxyacetone phosphate + Hydrogen Ion => NAD + Glycerol 3-phosphate; enzyme: Glycerol-3-phosphate dehydrogenase [NAD(+)], cytoplasmic (GPD1)
2. Linoleoyl-CoA + Glycerol 3-phosphate => Coenzyme A + LPA(18:2(9Z,12Z)/0:0); enzyme: Dihydroxyacetone phosphate acyltransferase (GNPAT)
3. Linoleoyl-CoA + LPA(18:2(9Z,12Z)/0:0) => Coenzyme A + PA(18:2(9Z,12Z)/18:2(9Z,12Z)); enzyme: 1-acyl-sn-glycerol-3-phosphate acyltransferase delta (AGPAT4)
4. Transport: PA(18:2(9Z,12Z)/18:2(9Z,12Z)) [Mitochondrial Outer Membrane] => PA(18:2(9Z,12Z)/18:2(9Z,12Z)) [Mitochondrial Inner Membrane]
5. Cytidine triphosphate + PA(18:2(9Z,12Z)/18:2(9Z,12Z)) => CDP-DG(18:2(9Z,12Z)/18:2(9Z,12Z)) + Pyrophosphate; enzyme: Phosphatidate cytidylyltransferase 2 (CDS2); EC 2.7.7.41
6. CDP-DG(18:2(9Z,12Z)/18:2(9Z,12Z)) + Glycerol 3-phosphate => Cytidine monophosphate + PGP(18:2(9Z,12Z)/18:2(9Z,12Z)); enzyme: CDP-diacylglycerol--glycerol-3-phosphate 3-phosphatidyltransferase, mitochondrial (PGS1); EC 2.7.8.5
7. Water + PGP(18:2(9Z,12Z)/18:2(9Z,12Z)) => Phosphate + PG(18:2(9Z,12Z)/18:2(9Z,12Z)); enzyme: Protein tyrosine phosphatase, mitochondrial 1 (PTPMT1)
8. CDP-DG(20:4(5Z,8Z,11Z,14Z)/18:1(9Z)) + PG(18:2(9Z,12Z)/18:2(9Z,12Z)) => Cytidine monophosphate + CL(18:2(9Z,12Z)/18:2(9Z,12Z)/20:4(5Z,8Z,11Z,14Z)/18:1(9Z)); enzyme: CRLS1 protein (CRLS1)

Linked pathways:
Glycolysis via Dihydroxyacetone phosphate

Proteins:
Glycerol-3-phosphate dehydrogenase [NAD(+)], cytoplasmic (GPD1, Q5EA88); Phosphatidate cytidylyltransferase 2 (CDS2, A0JNC1); Dihydroxyacetone phosphate acyltransferase (GNPAT, A4IF87); CDP-diacylglycerol--glycerol-3-phosphate 3-phosphatidyltransferase, mitochondrial (PGS1, Q2KJ28); CRLS1 protein (CRLS1, A5PJS7); Protein tyrosine phosphatase, mitochondrial 1 (PTPMT1, Q2NKZ7); 1-acyl-sn-glycerol-3-phosphate acyltransferase delta (AGPAT4, Q5E9R2)

Metabolites:
CDP-DG(18:2(9Z,12Z)/18:2(9Z,12Z)); CDP-DG(20:4(5Z,8Z,11Z,14Z)/18:1(9Z)); CL(18:2(9Z,12Z)/18:2(9Z,12Z)/20:4(5Z,8Z,11Z,14Z)/18:1(9Z)); Coenzyme A; Cytidine monophosphate; Cytidine triphosphate; Dihydroxyacetone phosphate; Glycerol 3-phosphate; Hydrogen Ion; LPA(18:2(9Z,12Z)/0:0); Linoleoyl-CoA; NAD; NADH; PA(18:2(9Z,12Z)/18:2(9Z,12Z)); PG(18:2(9Z,12Z)/18:2(9Z,12Z)); PGP(18:2(9Z,12Z)/18:2(9Z,12Z)); Phosphate; Pyrophosphate; Water